702439.159 (emmamglass/PATHGENN): Fatty acid biosynthesis
Organism: Prevotella nigrescens F0103
41 reactions and 13 genes.
The model file names no subsystems; reactions are grouped by the subsystem or pathway that their identifiers have in BiGG, VMH, KEGG or MetaCyc, so a group may be only a fragment of its pathway.
The model names genes by KEGG entries, such as rfe:RF_1222. These are probably homologs, not this organism's own genes.

reaction | equation | compartment | EC | gene rule | PMID
(3R)-3-Hydroxypalmitoyl-[acyl-carrier-protein]:NADP+ oxidoreductase | NADP + R-3-hydroxypalmitoyl-acyl-carrierprotein- + 2 H+ <-> NADPH + 3-oxohexadecanoyl-acp | cytosol | 1.1.1.100, 2.3.1.85, 2.3.1.86 | rfe:RF_1222 or pit:PIN17_0326 or skr:BRX40_19580 or dwd:DSCW_59070 | -
3-oxoacyl-[acyl-carrier-protein] synthase | Myristoyl-ACP + Malonyl-acyl-carrierprotein- <-> CO2 + 3-oxohexadecanoyl-acp + ACP | cytosol | 2.3.1.179, 2.3.1.180, 2.3.1.41 | pit:PIN17_A0547 | -
FabD | Malonyl-CoA + H+ + ACP <-> Malonyl-acyl-carrierprotein- + CoA | cytosol | 2.3.1.39, 2.3.1.85, 2.3.1.86 | pit:PIN17_A1272 | -
3-oxo-hexanoyl-[acyl-carrier protein] synthase | Butyryl-ACP + Malonyl-acyl-carrierprotein- <-> CO2 + 3-Oxohexanoyl-[acp] + ACP | cytosol | 2.3.1.179, 2.3.1.180, 2.3.1.41 | pit:PIN17_A0547 | -
3-Hydroxyhexanoyl-[Acyl-Carrier Protein] Reductase | D-3-Hydroxyhexanoyl-[acp] + NADP <-> 3-Oxohexanoyl-[acp] + NADPH | cytosol | 1.1.1.100, 2.3.1.85, 2.3.1.86 | rfe:RF_1222 or pit:PIN17_0326 or skr:BRX40_19580 or dwd:DSCW_59070 | -
3-oxo-decanoyl-[acyl-carrier protein] synthase | Octanoyl-ACP + Malonyl-acyl-carrierprotein- <-> CO2 + 3-oxodecanoyl-acp + ACP | cytosol | 2.3.1.179, 2.3.1.180, 2.3.1.41 | pit:PIN17_A0547 | -
(3R)-3-Hydroxydecanoyl-[acyl-carrier-protein]:NADP+ oxidoreductase | (R)-3-Hydroxydecanoyl-[acyl-carrier protein] + NADP <-> 3-oxodecanoyl-acp + NADPH + H+ | cytosol | 1.1.1.100, 2.3.1.85, 2.3.1.86 | rfe:RF_1222 or pit:PIN17_0326 or skr:BRX40_19580 or dwd:DSCW_59070 | -
Beta-Ketoacyl-Acp Synthetase | Dodecanoyl-ACP + Malonyl-acyl-carrierprotein- <-> CO2 + 3-oxotetradecanoyl-acp + ACP | cytosol | 2.3.1.179, 2.3.1.180, 2.3.1.41 | pit:PIN17_A0547 | -
3-Oxo-Meristoyl-[Acyl-Carrier Protein] Reductase | HMA + NADP <-> 3-oxotetradecanoyl-acp + NADPH | cytosol | 1.1.1.100, 2.3.1.85, 2.3.1.86 | rfe:RF_1222 or pit:PIN17_0326 or skr:BRX40_19580 or dwd:DSCW_59070 | -
3-oxo-octanoyl-[acyl-carrier protein] synthase | H+ + Hexanoyl-ACP + Malonyl-acyl-carrierprotein- <-> CO2 + 3-oxooctanoyl-acp + ACP | cytosol | 2.3.1.179, 2.3.1.180, 2.3.1.41 | pit:PIN17_A0547 | -
(3R)-3-Hydroxyoctanoyl-[acyl-carrier-protein]:NADP+ oxidoreductase | (R)-3-Hydroxyoctanoyl-[acyl-carrier protein] + NADP <-> 3-oxooctanoyl-acp + NADPH + H+ | cytosol | 1.1.1.100, 2.3.1.85, 2.3.1.86 | rfe:RF_1222 or pit:PIN17_0326 or skr:BRX40_19580 or dwd:DSCW_59070 | -
Acetoacetyl-[Acyl-Carrier Protein] Synthase | Acetyl-ACP + Malonyl-acyl-carrierprotein- <-> CO2 + Acetoacetyl-ACP + ACP | cytosol | 2.3.1.179, 2.3.1.180, 2.3.1.41 | pit:PIN17_A0547 | -
(3R)-3-Hydroxybutanoyl-[acyl-carrier protein]:NADP+ oxidoreductase | (R)-3-Hydroxybutanoyl-[acyl-carrier protein] + NADP <-> Acetoacetyl-ACP + NADPH | cytosol | 1.1.1.100, 2.3.1.85, 2.3.1.86 | rfe:RF_1222 or pit:PIN17_0326 or skr:BRX40_19580 or dwd:DSCW_59070 | -
3-oxo-dodecanoyl-[acyl-carrier protein] synthase | Decanoyl-ACP + Malonyl-acyl-carrierprotein- <-> CO2 + 3-oxododecanoyl-acp + ACP | cytosol | 2.3.1.179, 2.3.1.180, 2.3.1.41 | pit:PIN17_A0547 | -
3-Oxo-Dodecanoyl-[Acyl-Carrier Protein] Reductase | D-3-Hydroxydodecanoyl-[acp] + NADP <-> 3-oxododecanoyl-acp + NADPH | cytosol | 1.1.1.100, 2.3.1.85, 2.3.1.86 | rfe:RF_1222 or pit:PIN17_0326 or skr:BRX40_19580 or dwd:DSCW_59070 | -
3-Oxoacyl-[Acyl-Carrier-Protein] Synthase Homolog | H+ + hexadecanoyl-acp + Malonyl-acyl-carrierprotein- <-> 3-Oxostearoyl-[acp] + CO2 + ACP | cytosol | 2.3.1.-, 2.3.1.179, 2.3.1.41 | pit:PIN17_A0547 | -
Fatty-Acyl-Acp Hydrolase (N-C8:0) | H2O + Octanoyl-ACP <-> octanoate + H+ + ACP | cytosol | 3.1.2.-, 3.1.2.14 | pit:PIN17_A1361 | -
Fatty-Acyl-Acp Hydrolase (N-C10:0) | H2O + Decanoyl-ACP <-> Decanoate + H+ + ACP | cytosol | 3.1.2.-, 3.1.2.14 | pit:PIN17_A1361 | -
3.1.2.21-RXN | H2O + Dodecanoyl-ACP <-> ddca + H+ + ACP | cytosol | 3.1.2.14, 3.1.2.21 | pit:PIN17_A1361 | -
C-acyltransferase(decarboxylating, oxoacyl- and enoyl-reducing) | Myristoyl-ACP + NAD <-> (2E)-Tetradecenoyl-[acp] + NADH + 2 H+ | cytosol | 1.3.1.9, 2.3.1.86 | pit:PIN17_A1071 | -
C-acyltransferase(decarboxylating, oxoacyl- and enoyl-reducing and | NADP + Myristoyl-ACP <-> NADPH + 2 H+ + (2E)-Tetradecenoyl-[acp] | cytosol | 1.3.1.10, 2.3.1.85 | pit:PIN17_A1071 | -
Fatty-Acid Synthase | HMA <-> H2O + (2E)-Tetradecenoyl-[acp] | cytosol | 2.3.1.85, 2.3.1.86, 4.2.1.59 | pit:PIN17_A1656 | -
Acyl-Coenzyme A Ligase | Palmitate + ATP + CoA -> PPi + AMP + H+ + Palmitoyl-CoA | cytosol | 6.2.1.3 | pit:PIN17_A1268 or pit:PIN17_A0626 or rhod:AOT96_12585 or bgm:CAL15_20670 | -
Fatty-Acid Synthase | (R)-3-Hydroxyoctanoyl-[acyl-carrier protein] <-> H2O + (2E)-Octenoyl-[acp] | cytosol | 2.3.1.85, 2.3.1.86, 4.2.1.58 | pit:PIN17_A1656 | -
Enoyl-[Acyl-Carrier-Protein] Reductase (Nadph) (N-C8:0) | (2E)-Octenoyl-[acp] + NADPH + H+ <-> Octanoyl-ACP + NADP | cytosol | 1.3.1.10, 1.3.1.39, 2.3.1.85 | pit:PIN17_A1071 | -
Trans Oct-2-Enoyl-[Acp] Reductase | NAD + Octanoyl-ACP <-> NADH + H+ + (2E)-Octenoyl-[acp] | cytosol | 1.3.1.9, 2.3.1.86 | pit:PIN17_A1071 | -
Fatty-Acid Synthase | D-3-Hydroxyhexanoyl-[acp] <-> H2O + (2E)-Hexenoyl-[acp] | cytosol | 2.3.1.85, 2.3.1.86, 4.2.1.58 | pit:PIN17_A1656 | -
Enoyl-[Acyl-Carrier-Protein] Reductase (Nadph) (N-C6:0) | (2E)-Hexenoyl-[acp] + NADPH + H+ <-> Hexanoyl-ACP + NADP | cytosol | 1.3.1.10, 1.3.1.39, 2.3.1.85 | pit:PIN17_A1071 | -
Trans Hex-2-Enoyl-[Acp]-Reductase | NAD + Hexanoyl-ACP <-> NADH + H+ + (2E)-Hexenoyl-[acp] | cytosol | 1.3.1.9, 2.3.1.86 | pit:PIN17_A1071 | -
Fatty-Acid Synthase | (R)-3-Hydroxydecanoyl-[acyl-carrier protein] <-> H2O + H+ + (2E)-Decenoyl-[acp] | cytosol | 2.3.1.85, 2.3.1.86, 4.2.1.58 | pit:PIN17_A1656 | -
2enoyl-acp reductase (c10:0) | Decanoyl-ACP + NAD <-> (2E)-Decenoyl-[acp] + NADH + 2 H+ | cytosol | 1.3.1.9, 2.3.1.86 | pit:PIN17_A1071 | -
Enoyl-[Acyl-Carrier-Protein] Reductase (Nadph) (N-C10:0) | NADPH + 2 H+ + (2E)-Decenoyl-[acp] <-> NADP + Decanoyl-ACP | cytosol | 1.3.1.10, 2.3.1.85 | pit:PIN17_A1071 | -
Crotonoyl-[Acyl-Carrier-Protein] Hydratase | (R)-3-Hydroxybutanoyl-[acyl-carrier protein] <-> H2O + But-2-enoyl-[acyl-carrier protein] | cytosol | 4.2.1.58 | pit:PIN17_A1656 | -
2enoyl-acp reductase (c4:0) | Butyryl-ACP + NAD <-> But-2-enoyl-[acyl-carrier protein] + NADH + 2 H+ | cytosol | 1.3.1.9, 2.3.1.86 | pit:PIN17_A1071 | -
Enoyl-[Acyl-Carrier-Protein] Reductase (Nadph) (N-C4:0) | NADPH + 2 H+ + But-2-enoyl-[acyl-carrier protein] <-> NADP + Butyryl-ACP | cytosol | 1.3.1.10 | pit:PIN17_A1071 | -
Fatty-Acid Synthase | D-3-Hydroxydodecanoyl-[acp] <-> H2O + (2E)-Dodecenoyl-[acp] | cytosol | 2.3.1.85, 2.3.1.86, 4.2.1.58 | pit:PIN17_A1656 | -
Trans Dodec-2-Enoyl-[Acp] Reductase | NAD + Dodecanoyl-ACP <-> (2E)-Dodecenoyl-[acp] + NADH + 2 H+ | cytosol | 1.3.1.9, 2.3.1.86 | pit:PIN17_A1071 | -
Enoyl-[Acyl-Carrier-Protein] Reductase (Nadph) (N-C12:0) | NADPH + 2 H+ + (2E)-Dodecenoyl-[acp] <-> NADP + Dodecanoyl-ACP | cytosol | 1.3.1.10, 1.3.1.39, 2.3.1.85 | pit:PIN17_A1071 | -
Fatty-Acid Synthase | 2 H+ + R-3-hydroxypalmitoyl-acyl-carrierprotein- <-> H2O + (2E)-Hexadecenoyl-[acp] | cytosol | 2.3.1.85, 2.3.1.86, 4.2.1.61 | pit:PIN17_A1656 | -
Hexadecanoyl-[Acyl-Carrier Protein:Malonyl-Coa | (2E)-Hexadecenoyl-[acp] + NADPH + H+ <-> hexadecanoyl-acp + NADP | cytosol | 1.3.1.10, 2.3.1.85 | pit:PIN17_A1071 | -
2enoyl-acp reductase (c16:0) | NAD + hexadecanoyl-acp <-> NADH + H+ + (2E)-Hexadecenoyl-[acp] | cytosol | 1.3.1.9, 2.3.1.86 | pit:PIN17_A1071 | -